Folate biosynthesis in Yarrowia lipolytica
Subsystem of v4.1.2 (Halion1/dFBA-Y.lipo), a genome-scale metabolic model of Yarrowia lipolytica. It holds 12 reactions and 8 genes.

1. 4-amino-4-deoxychorismate synthase, EC 2.6.1.85
   chorismate + L-glutamine => 4-amino-4-deoxychorismate + L-glutamate  (cytoplasm)
   Genes: YALI0A05379g
   Note: Reaction included due to orthology with S. cerevisiae gene, added by getModelFromHomology

2. dihydrofolate synthase, EC 6.3.2.12
   7,8-dihydropteroate + ATP + L-glutamate => ADP + dihydrofolic acid + H+ + phosphate  (cytoplasm)
   Genes: YALI0A10032g
   Evidence: PMID 11731153
   Note: Reaction included due to orthology with S. cerevisiae gene, added by getModelFromHomology

3. dihydrofolate reductase, EC 1.5.1.3
   dihydrofolic acid + H+ + NADPH => NADP(+) + THF  (cytoplasm)
   Genes: YALI0C12771g
   Note: Reaction included due to orthology with S. cerevisiae gene, added by getModelFromHomology

4. tetrahydrofolate:L-glutamate gamma-ligase (ADP-forming), EC 6.3.2.17
   ATP + L-glutamate + THF <=> 5,6,7,8-tetrahydrofolyl-L-glutamic acid + ADP + H+ + phosphate  (cytoplasm)
   Genes: YALI0A10032g or YALI0E24497g
   Evidence: PMID 10799479, 21190580

5. dihydrofolate reductase, EC 1.5.1.3
   dihydrofolic acid + H+ + NADPH => NADP(+) + THF  (mitochondrion)
   Genes: YALI0C12771g
   Note: Reaction included due to orthology with S. cerevisiae gene, added by getModelFromHomology

6. dihydroneopterin aldolase, EC 2.5.1.15, 2.7.6.3, 4.1.2.25
   7,8-dihydroneopterin => 2-amino-6-(hydroxymethyl)-7,8-dihydropteridin-4-ol + glycolaldehyde  (mitochondrion)
   Genes: YALI0A02541g
   Note: Reaction included due to orthology with S. cerevisiae gene, added by getModelFromHomology

7. 2-amino-4-hydroxy-6-hydroxymethyldihydropteridine diphosphokinase, EC 2.5.1.15, 2.7.6.3, 4.1.2.25
   2-amino-6-(hydroxymethyl)-7,8-dihydropteridin-4-ol + ATP => (2-amino-4-hydroxy-7,8-dihydropteridin-6-yl)methyl trihydrogen diphosphate + AMP + H+  (mitochondrion)
   Genes: YALI0A02541g
   Note: Reaction included due to orthology with S. cerevisiae gene, added by getModelFromHomology

8. dihydropteroate synthase, EC 2.5.1.15, 2.7.6.3, 4.1.2.25
   (2-amino-4-hydroxy-7,8-dihydropteridin-6-yl)methyl trihydrogen diphosphate + 4-aminobenzoate => 7,8-dihydropteroate + diphosphate  (mitochondrion)
   Genes: YALI0A02541g
   Note: Reaction included due to orthology with S. cerevisiae gene, added by getModelFromHomology

9. dihydropteroate synthase, EC 2.5.1.15, 2.7.6.3, 4.1.2.25
   2-amino-6-(hydroxymethyl)-7,8-dihydropteridin-4-ol + 4-aminobenzoate => 7,8-dihydropteroate + H2O  (mitochondrion)
   Genes: YALI0A02541g
   Note: Reaction included due to orthology with S. cerevisiae gene, added by getModelFromHomology

10. GTP cyclohydrolase I, EC 3.5.4.16
   GTP + H2O => 7,8-dihydroneopterin 3'-triphosphate + formate + H+  (cytoplasm)
   Genes: YALI0A10310g
   Note: Reaction included due to orthology and bidirectional BLAST with S. cerevisiae gene, added by getModelFromHomology

11. alkaline phosphatase (dihydroneopterin), EC 3.1.3.1, 3.1.3.54, 3.1.7.6
   7,8-dihydroneopterin 3'-triphosphate + 3 H2O => 7,8-dihydroneopterin + 2 H+ + 3 phosphate  (cytoplasm)
   Genes: YALI0F16709g
   Note: Reaction included due to orthology and bidirectional BLAST with S. cerevisiae gene, added by getModelFromHomology

12. GTP cyclohydrolase II, EC 3.5.4.25
   GTP + 3 H2O => 2,5-diamino-4-hydroxy-6-(5-phosphoribosylamino)pyrimidine + diphosphate + formate + 2 H+  (cytoplasm)
   Genes: YALI0E02288g
   Note: Reaction included due to orthology and bidirectional BLAST with S. cerevisiae gene, added by getModelFromHomology